MetaCyc:vitamin E biosynthesis (tocotrienols) in an organism or community that the file does not name
Subsystem of Model Exported from COBRA Toolbox (emilpaulitz/PCM), a genome-scale metabolic model of an organism or community that the file does not name. It holds 6 reactions and 4 genes.

- Geranylgeranyl_diphosphate + Homogentisate -> CO2, carbon dioxide + Diphosphate, Pyrophosphate + 6-Geranylgeranyl-2-methylbenzene-1,4-diol in the chloroplast. geranylgeranyl-diphosphate:homogentisate geranylgeranyltransferase (EC 2.5.1.116), encoded by Os06g0646900. Rhea 38003, 38004; KEGG R10708; MetaNetX MNXR114027. Imported from aragem model, gpr from Uniprot
- S-Adenosylmethionine + 6-Geranylgeranyl-2-methylbenzene-1,4-diol <-> Adenosylhomocysteine + H+, proton + 6-Geranylgeranyl-2,3-dimethylbenzene-1,4-diol in the chloroplast. S-adenosyl-L-methionine:6-geranylgeranyl-2-methylbenzene-1,4-diol C3-methyltransferase (EC 2.1.1.295), encoded by At3g63410. Rhea 38007, 38008; KEGG R10710; MetaNetX MNXR114029.
- S-Adenosylmethionine + gamma-Tocotrienol <-> Adenosylhomocysteine + H+, proton + alpha-Tocotrienol in the chloroplast. S-adenosyl-L-methionine:gamma-tocotrienol 5-O-methyltransferase (EC 2.1.1.95), encoded by At1g64970. Rhea 38095, 38096; KEGG R10491; MetaNetX MNXR113827.
- S-Adenosylmethionine + delta-Tocotrienol <-> Adenosylhomocysteine + H+, proton + beta-Tocotrienol in the chloroplast. S-adenosyl-L-methionine:delta-tocotrienol 5-O-methyltransferase (EC 2.1.1.95), encoded by At1g64970. Rhea 38091, 38092; KEGG R10492; MetaNetX MNXR113828.
- gamma-Tocotrienol <-> 6-Geranylgeranyl-2,3-dimethylbenzene-1,4-diol in the chloroplast. gamma-tocotrienol lyase (decyclizing) (EC 5.5.1.24), encoded by At4g32770. Rhea 38023, 38024; KEGG R10624; MetaNetX MNXR113948.
- delta-Tocotrienol <-> 6-Geranylgeranyl-2-methylbenzene-1,4-diol in the chloroplast. delta-tocotrienol lyase (decyclizing) (EC 5.5.1.24), encoded by At4g32770. Rhea 38015, 38016; KEGG R10623; MetaNetX MNXR113947.

Genes: Os06g0646900, At3g63410, At4g32770, At1g64970